ecModel_batch (SysBioChalmers/EnzymeConstrained_humanModels): Fatty acid oxidation (part 4 of 6)
Organism: Homo sapiens
926 reactions and 57 genes.

- 6.825e-06 prot_P16219 [extracellular] + pmet_FAOXC200180m [mitochondria] => acetyl-CoA [mitochondria] + FADH2 [mitochondria] + H+ [mitochondria] + NADH [mitochondria] + stearoyl-CoA [mitochondria]. Beta Oxidation of Long Chain Fatty Acid (No2), encoded by ACADS.
- CoA + dihomo-gamma-linolenoyl-CoA + FAD + H2O + NAD+ => pmet_FAOXC2031836m in the mitochondria. Beta Oxidation of Fatty Acid (arm), encoded by ACADM or ACADS.
- 1.4468e-05 prot_P11310 [extracellular] + pmet_FAOXC2031836m [mitochondria] => acetyl-CoA [mitochondria] + FADH2 [mitochondria] + gamma-linolenoyl-CoA [mitochondria] + H+ [mitochondria] + NADH [mitochondria]. Beta Oxidation of Fatty Acid (No1), encoded by ACADM.
- 5 CoA + gamma-linolenoyl-CoA + 5 H2O + 5 NAD+ + 2 O2 => pmet_FAOXC183806m in the mitochondria. Beta Oxidation of Fatty Acid (arm), encoded by ACADM or ACADS.
- 1.4468e-05 prot_P11310 [extracellular] + pmet_FAOXC183806m [mitochondria] => 5 acetyl-CoA [mitochondria] + 5 H+ [mitochondria] + 2 H2O2 [mitochondria] + 5 NADH [mitochondria] + octanoyl-CoA [mitochondria]. Beta Oxidation of Fatty Acid (No1), encoded by ACADM.
- 6.825e-06 prot_P16219 [extracellular] + pmet_FAOXC183806m [mitochondria] => 5 acetyl-CoA [mitochondria] + 5 H+ [mitochondria] + 2 H2O2 [mitochondria] + 5 NADH [mitochondria] + octanoyl-CoA [mitochondria]. Beta Oxidation of Fatty Acid (No2), encoded by ACADS.
- CoA [mitochondria] + FAD [mitochondria] + gamma-linolenoyl-CoA [mitochondria] + H2O [mitochondria] + NAD+ [mitochondria] + 6.825e-06 prot_P49748 [extracellular] + 6.825e-06 prot_P40939 [extracellular] + 6.825e-06 prot_P55084 [extracellular] => acetyl-CoA [mitochondria] + FADH2 [mitochondria] + H+ [mitochondria] + NADH [mitochondria] + 4,7,10-Hexadecatrienoyl Coenzyme A [mitochondria]. Fatty Acid Beta Oxidation (C18:3->C16:3), Mitochondrial (No1), encoded by ACADVL and HADHA and HADHB.
- FAD [mitochondria] + 4,7,10-Hexadecatrienoyl Coenzyme A [mitochondria] + 6.825e-06 prot_P49748 [extracellular] => FADH2 [mitochondria] + 2,4,7,10-Hexadecatetraenoyl Coenzyme A [mitochondria]. Fatty Acid Beta Oxidation (C16:3->C16:4), Mitochondrial (No1), encoded by ACADVL.
- H+ [mitochondria] + NADPH [mitochondria] + 2,4,7,10-Hexadecatetraenoyl Coenzyme A [mitochondria] + 2.924e-05 prot_Q16698 [extracellular] => NADP+ [mitochondria] + 3,7,10-Hexadecatrienoyl Coenzyme A [mitochondria]. Fatty Acid Beta Oxidation (C16:4->C16:3), Mitochondrial (No1), encoded by DECR1.
- 3,7,10-Hexadecatrienoyl Coenzyme A [mitochondria] + 1.0175e-05 prot_P42126 [extracellular] => 2,7,10-Hexadecatrienoyl Coenzyme A [mitochondria]. Isomerization (C16:3), Mitochondrial (No1), encoded by ECI1.
- CoA [mitochondria] + H2O [mitochondria] + NAD+ [mitochondria] + 2,7,10-Hexadecatrienoyl Coenzyme A [mitochondria] + 1.8769e-05 prot_P40939 [extracellular] + 1.8769e-05 prot_P55084 [extracellular] => acetyl-CoA [mitochondria] + H+ [mitochondria] + NADH [mitochondria] + 5,8-Tetradecadienoyl Coenzyme A [mitochondria]. Fatty Acid Beta Oxidation (C16:3->C14:2), Mitochondrial (No1), encoded by HADHA and HADHB.
- CoA [mitochondria] + FAD [mitochondria] + H2O [mitochondria] + NAD+ [mitochondria] + 5,8-Tetradecadienoyl Coenzyme A [mitochondria] + 6.825e-06 prot_P49748 [extracellular] + 6.825e-06 prot_P40939 [extracellular] + 6.825e-06 prot_P55084 [extracellular] => acetyl-CoA [mitochondria] + FADH2 [mitochondria] + H+ [mitochondria] + NADH [mitochondria] + 3,6-Dodecadienoyl Coenzyme A [mitochondria]. Fatty Acid Beta Oxidation (C14:2->C12:2), Mitochondrial (No1), encoded by ACADVL and HADHA and HADHB.
- 3,6-Dodecadienoyl Coenzyme A [mitochondria] + 1.0175e-05 prot_P42126 [extracellular] => 2,6-Dodecadienoyl Coenzyme A [mitochondria]. Isomerization (C12:2), Mitochondrial (No1), encoded by ECI1.
- CoA [mitochondria] + H2O [mitochondria] + NAD+ [mitochondria] + 2,6-Dodecadienoyl Coenzyme A [mitochondria] + 1.5288e-07 prot_P30084 [extracellular] + 1.5288e-07 prot_Q16836 [extracellular] + 1.5288e-07 prot_P42765 [extracellular] => 4-cis-decenoyl-CoA [mitochondria] + acetyl-CoA [mitochondria] + H+ [mitochondria] + NADH [mitochondria]. Fatty Acid Beta Oxidation (C12:2->C10:1), Mitochondrial (No1), encoded by ECHS1 and HADH and ACAA2.
- 4-cis-decenoyl-CoA [mitochondria] + O2 [mitochondria] + 12.8601 prot_Q15067 [extracellular] => 2-trans-4-cis-decadienoyl-CoA [mitochondria] + H2O2 [mitochondria]. Acyl Coenzyme A Oxidase (No1), encoded by ACOX1.
- 2-trans-4-cis-decadienoyl-CoA [mitochondria] + H+ [mitochondria] + NADPH [mitochondria] + 2.924e-05 prot_Q16698 [extracellular] => NADP+ [mitochondria] + trans-3-decenoyl-CoA [mitochondria]. Reduction (C10:2->C10:1), Mitochondrial (No1), encoded by DECR1.
- 6.825e-06 prot_P16219 [extracellular] + pmet_FAOXC2031836m [mitochondria] => acetyl-CoA [mitochondria] + FADH2 [mitochondria] + gamma-linolenoyl-CoA [mitochondria] + H+ [mitochondria] + NADH [mitochondria]. Beta Oxidation of Fatty Acid (No2), encoded by ACADS.
- (8Z,11Z,14Z,17Z)-eicosatetraenoyl-CoA + CoA + FAD + H2O + NAD+ => pmet_FAOXC204184m in the mitochondria. Beta Oxidation Fatty Acid (arm), encoded by ACADM or ACADS.
- 1.4468e-05 prot_P11310 [extracellular] + pmet_FAOXC204184m [mitochondria] => (6Z,9Z,12Z,15Z)-octadecatetraenoyl-CoA [mitochondria] + acetyl-CoA [mitochondria] + FADH2 [mitochondria] + H+ [mitochondria] + NADH [mitochondria]. Beta Oxidation Fatty Acid (No1), encoded by ACADM.
- (6Z,9Z,12Z,15Z)-octadecatetraenoyl-CoA + 5 CoA + FAD + 5 H2O + 5 NAD+ => pmet_FAOXC18480m in the mitochondria. Beta Oxidation of Fatty Acid (arm), encoded by ACADM or ACADS.
- 1.4468e-05 prot_P11310 [extracellular] + pmet_FAOXC18480m [mitochondria] => 5 acetyl-CoA [mitochondria] + FADH2 [mitochondria] + 5 H+ [mitochondria] + 5 NADH [mitochondria] + octanoyl-CoA [mitochondria]. Beta Oxidation of Fatty Acid (No1), encoded by ACADM.
- 6.825e-06 prot_P16219 [extracellular] + pmet_FAOXC18480m [mitochondria] => 5 acetyl-CoA [mitochondria] + FADH2 [mitochondria] + 5 H+ [mitochondria] + 5 NADH [mitochondria] + octanoyl-CoA [mitochondria]. Beta Oxidation of Fatty Acid (No2), encoded by ACADS.
- (6Z,9Z,12Z,15Z)-octadecatetraenoyl-CoA [mitochondria] + CoA [mitochondria] + FAD [mitochondria] + H2O [mitochondria] + NAD+ [mitochondria] + 6.825e-06 prot_P49748 [extracellular] + 6.825e-06 prot_P40939 [extracellular] + 6.825e-06 prot_P55084 [extracellular] => acetyl-CoA [mitochondria] + FADH2 [mitochondria] + H+ [mitochondria] + NADH [mitochondria] + 4,7,10,13-Hexadecatetraenoyl Coenzyme A [mitochondria]. Fatty Acid Beta Oxidation (C18:4->C16:4), Mitochondrial (No1), encoded by ACADVL and HADHA and HADHB.
- FAD [mitochondria] + 4,7,10,13-Hexadecatetraenoyl Coenzyme A [mitochondria] + 6.825e-06 prot_P49748 [extracellular] => FADH2 [mitochondria] + 2,4,7,10,13-Hexadecapentaenoyl Coenzyme A [mitochondria]. Fatty Acid Beta Oxidation (C16:4->C16:5), Mitochondrial (No1), encoded by ACADVL.
- H+ [mitochondria] + NADPH [mitochondria] + 2,4,7,10,13-Hexadecapentaenoyl Coenzyme A [mitochondria] + 2.924e-05 prot_Q16698 [extracellular] => NADP+ [mitochondria] + 3,7,10,13-Hexadecatetraenoyl Coenzyme A [mitochondria]. Fatty Acid Beta Oxidation (C16:5->C16:4), Mitochondrial (No1), encoded by DECR1.
- 3,7,10,13-Hexadecatetraenoyl Coenzyme A [mitochondria] + 1.0175e-05 prot_P42126 [extracellular] => 2,7,10,13-Hexadecatetraenoyl Coenzyme A [mitochondria]. Isomerization (C16:4), Mitochondrial (No1), encoded by ECI1.
- CoA [mitochondria] + H2O [mitochondria] + NAD+ [mitochondria] + 2,7,10,13-Hexadecatetraenoyl Coenzyme A [mitochondria] + 1.8769e-05 prot_P40939 [extracellular] + 1.8769e-05 prot_P55084 [extracellular] => acetyl-CoA [mitochondria] + H+ [mitochondria] + NADH [mitochondria] + 5,8,11-Tetradecatrienoyl Coenzyme A [mitochondria]. Fatty Acid Beta Oxidation (C16:4->C14:3), Mitochondrial (No1), encoded by HADHA and HADHB.
- 6.825e-06 prot_P16219 [extracellular] + pmet_FAOXC204184m [mitochondria] => (6Z,9Z,12Z,15Z)-octadecatetraenoyl-CoA [mitochondria] + acetyl-CoA [mitochondria] + FADH2 [mitochondria] + H+ [mitochondria] + NADH [mitochondria]. Beta Oxidation Fatty Acid (No2), encoded by ACADS.
- (7Z,10Z,13Z,16Z)-docosatetraenoyl-CoA + CoA + FAD + H2O + NAD+ => pmet_FAOXC2242046m in the mitochondria. Beta Oxidation of Long Chain Fatty Acid (arm), encoded by ACADM or ACADS.
- 1.4468e-05 prot_P11310 [extracellular] + pmet_FAOXC2242046m [mitochondria] => acetyl-CoA [mitochondria] + arachidonyl-CoA [mitochondria] + FADH2 [mitochondria] + H+ [mitochondria] + NADH [mitochondria]. Beta Oxidation of Long Chain Fatty Acid (No1), encoded by ACADM.
- arachidonyl-CoA + 9 CoA + 5 FAD + 9 H2O + 9 NAD+ => pmet_FAOXC204 in the mitochondria. Beta Oxidation of Long Chain Fatty Acid (arm), encoded by ACADM or ACADS.
- 1.4468e-05 prot_P11310 [extracellular] + pmet_FAOXC204 [mitochondria] => 10 acetyl-CoA [mitochondria] + 5 FADH2 [mitochondria] + 9 H+ [mitochondria] + 9 NADH [mitochondria]. Beta Oxidation of Long Chain Fatty Acid (No1), encoded by ACADM.
- 6.825e-06 prot_P16219 [extracellular] + pmet_FAOXC204 [mitochondria] => 10 acetyl-CoA [mitochondria] + 5 FADH2 [mitochondria] + 9 H+ [mitochondria] + 9 NADH [mitochondria]. Beta Oxidation of Long Chain Fatty Acid (No2), encoded by ACADS.
- 6.825e-06 prot_P16219 [extracellular] + pmet_FAOXC2242046m [mitochondria] => acetyl-CoA [mitochondria] + arachidonyl-CoA [mitochondria] + FADH2 [mitochondria] + H+ [mitochondria] + NADH [mitochondria]. Beta Oxidation of Long Chain Fatty Acid (No2), encoded by ACADS.
- (4Z,7Z,10Z,13Z,16Z)-docosapentaenoyl-CoA + CoA + H2O + NAD+ + O2 => pmet_FAOXC2252053m in the mitochondria. Beta Oxidation of Long Chain Fatty Acid (arm), encoded by ACADM or ACADS.
- 1.4468e-05 prot_P11310 [extracellular] + pmet_FAOXC2252053m [mitochondria] => (5Z,8Z,11Z,14Z,17Z)-eicosapentaenoyl-CoA [mitochondria] + acetyl-CoA [mitochondria] + H+ [mitochondria] + H2O2 [mitochondria] + NADH [mitochondria]. Beta Oxidation of Long Chain Fatty Acid (No1), encoded by ACADM.
- (5Z,8Z,11Z,14Z,17Z)-eicosapentaenoyl-CoA + CoA + H2O + NAD+ => pmet_FAOXC2051843m in the mitochondria. Beta Oxidation of Fatty Acid (arm), encoded by ACADM or ACADS.
- 1.4468e-05 prot_P11310 [extracellular] + pmet_FAOXC2051843m [mitochondria] => (6Z,9Z,12Z,15Z)-octadecatetraenoyl-CoA [mitochondria] + acetyl-CoA [mitochondria] + H+ [mitochondria] + NADH [mitochondria]. Beta Oxidation of Fatty Acid (No1), encoded by ACADM.
- 6.825e-06 prot_P16219 [extracellular] + pmet_FAOXC2051843m [mitochondria] => (6Z,9Z,12Z,15Z)-octadecatetraenoyl-CoA [mitochondria] + acetyl-CoA [mitochondria] + H+ [mitochondria] + NADH [mitochondria]. Beta Oxidation of Fatty Acid (No2), encoded by ACADS.
- 6.825e-06 prot_P16219 [extracellular] + pmet_FAOXC2252053m [mitochondria] => (5Z,8Z,11Z,14Z,17Z)-eicosapentaenoyl-CoA [mitochondria] + acetyl-CoA [mitochondria] + H+ [mitochondria] + H2O2 [mitochondria] + NADH [mitochondria]. Beta Oxidation of Long Chain Fatty Acid (No2), encoded by ACADS.
- (4Z,7Z,10Z,13Z,16Z,19Z)-docosahexaenoyl-CoA + CoA + H2O + NAD+ => pmet_FAOXC226205m in the mitochondria. Beta Oxidation of Long Chain Fatty Acid (arm), encoded by ACADM or ACADS.
- 1.4468e-05 prot_P11310 [extracellular] + pmet_FAOXC226205m [mitochondria] => (5Z,8Z,11Z,14Z,17Z)-eicosapentaenoyl-CoA [mitochondria] + acetyl-CoA [mitochondria] + H+ [mitochondria] + NADH [mitochondria]. Beta Oxidation of Long Chain Fatty Acid (No1), encoded by ACADM.
- 6.825e-06 prot_P16219 [extracellular] + pmet_FAOXC226205m [mitochondria] => (5Z,8Z,11Z,14Z,17Z)-eicosapentaenoyl-CoA [mitochondria] + acetyl-CoA [mitochondria] + H+ [mitochondria] + NADH [mitochondria]. Beta Oxidation of Long Chain Fatty Acid (No2), encoded by ACADS.
- (15Z)-tetracosenoyl-CoA + 3 CoA + 3 H2O + 3 NAD+ + 3 O2 => pmet_FAOXC241181x in the peroxisome. Beta Oxidation of Long Chain Fatty Acid (arm), encoded by (ACAA1 and HSD17B4 and ACOX1) or (ACAA1 and EHHADH and ACOX1).
- 1.4172e-06 prot_Q15067 [extracellular] + 1.4172e-06 prot_P09110 [extracellular] + 1.4172e-06 prot_P51659 [extracellular] + pmet_FAOXC241181x [peroxisome] => 3 acetyl-CoA [peroxisome] + 3 H+ [peroxisome] + 3 H2O2 [peroxisome] + 3 NADH [peroxisome] + oleoyl-CoA [peroxisome]. Beta Oxidation of Long Chain Fatty Acid (No1), encoded by ACAA1 and HSD17B4 and ACOX1.
- 4.5863e-07 prot_Q08426 [extracellular] + 4.5863e-07 prot_Q15067 [extracellular] + 4.5863e-07 prot_P09110 [extracellular] + pmet_FAOXC241181x [peroxisome] => 3 acetyl-CoA [peroxisome] + 3 H+ [peroxisome] + 3 H2O2 [peroxisome] + 3 NADH [peroxisome] + oleoyl-CoA [peroxisome]. Beta Oxidation of Long Chain Fatty Acid (No2), encoded by ACAA1 and EHHADH and ACOX1.
- (9Z,12Z,15Z,18Z)-tetracosatetraenoyl-CoA + CoA + H2O + NAD+ + O2 => pmet_FAOXC2442246x in the peroxisome. Beta Oxidation of Long Chain Fatty Acid (arm), encoded by (ACAA1 and HSD17B4 and ACOX1) or (ACAA1 and EHHADH and ACOX1).
- 1.4172e-06 prot_Q15067 [extracellular] + 1.4172e-06 prot_P09110 [extracellular] + 1.4172e-06 prot_P51659 [extracellular] + pmet_FAOXC2442246x [peroxisome] => acetyl-CoA [peroxisome] + H+ [peroxisome] + H2O2 [peroxisome] + NADH [peroxisome] + (7Z,10Z,13Z,16Z)-docosatetraenoyl-CoA [peroxisome]. Beta Oxidation of Long Chain Fatty Acid (No1), encoded by ACAA1 and HSD17B4 and ACOX1.
- 1.5288e-07 prot_Q08426 [extracellular] + 1.5288e-07 prot_Q15067 [extracellular] + 1.5288e-07 prot_P09110 [extracellular] + pmet_FAOXC2442246x [peroxisome] => acetyl-CoA [peroxisome] + H+ [peroxisome] + H2O2 [peroxisome] + NADH [peroxisome] + (7Z,10Z,13Z,16Z)-docosatetraenoyl-CoA [peroxisome]. Beta Oxidation of Long Chain Fatty Acid (No2), encoded by ACAA1 and EHHADH and ACOX1.
- (9Z,12Z,15Z,18Z,21Z)-tetracosapentaenoyl-CoA + CoA + H2O + NAD+ + O2 => pmet_FAOXC2452253x in the peroxisome. Beta Oxidation of Long Chain Fatty Acid (arm), encoded by (ACAA1 and HSD17B4 and ACOX1) or (ACAA1 and EHHADH and ACOX1).
- 1.4172e-06 prot_Q15067 [extracellular] + 1.4172e-06 prot_P09110 [extracellular] + 1.4172e-06 prot_P51659 [extracellular] + pmet_FAOXC2452253x [peroxisome] => acetyl-CoA [peroxisome] + H+ [peroxisome] + H2O2 [peroxisome] + NADH [peroxisome] + (7Z,10Z,13Z,16Z,19Z)-docosapentaenoyl-CoA [peroxisome]. Beta Oxidation of Long Chain Fatty Acid (No1), encoded by ACAA1 and HSD17B4 and ACOX1.
- 1.5288e-07 prot_Q08426 [extracellular] + 1.5288e-07 prot_Q15067 [extracellular] + 1.5288e-07 prot_P09110 [extracellular] + pmet_FAOXC2452253x [peroxisome] => acetyl-CoA [peroxisome] + H+ [peroxisome] + H2O2 [peroxisome] + NADH [peroxisome] + (7Z,10Z,13Z,16Z,19Z)-docosapentaenoyl-CoA [peroxisome]. Beta Oxidation of Long Chain Fatty Acid (No2), encoded by ACAA1 and EHHADH and ACOX1.
- (6Z,9Z,12Z,15Z,18Z)-tetracosapentaenoyl-CoA + CoA + H2O + NAD+ + O2 => pmet_FAOXC2452256x in the peroxisome. Beta Oxidation of Long Chain Fatty Acid (arm), encoded by (ACAA1 and HSD17B4 and ACOX1) or (ACAA1 and EHHADH and ACOX1).
- 1.4172e-06 prot_Q15067 [extracellular] + 1.4172e-06 prot_P09110 [extracellular] + 1.4172e-06 prot_P51659 [extracellular] + pmet_FAOXC2452256x [peroxisome] => (4Z,7Z,10Z,13Z,16Z)-docosapentaenoyl-CoA [peroxisome] + acetyl-CoA [peroxisome] + H+ [peroxisome] + H2O2 [peroxisome] + NADH [peroxisome]. Beta Oxidation of Long Chain Fatty Acid (No1), encoded by ACAA1 and HSD17B4 and ACOX1.
- (4Z,7Z,10Z,13Z,16Z)-docosapentaenoyl-CoA + CoA + H2O + NAD+ + O2 => pmet_FAOXC2252053x in the peroxisome. Beta Oxidation of Long Chain Fatty Acid (arm), encoded by (ACAA1 and HSD17B4 and ACOX1) or (ACAA1 and EHHADH and ACOX1).
- 1.4172e-06 prot_Q15067 [extracellular] + 1.4172e-06 prot_P09110 [extracellular] + 1.4172e-06 prot_P51659 [extracellular] + pmet_FAOXC2252053x [peroxisome] => acetyl-CoA [peroxisome] + H+ [peroxisome] + H2O2 [peroxisome] + NADH [peroxisome] + (5Z,8Z,11Z,14Z,17Z)-eicosapentaenoyl-CoA [peroxisome]. Beta Oxidation of Long Chain Fatty Acid (No1), encoded by ACAA1 and HSD17B4 and ACOX1.
- CoA + H2O + NAD+ + (5Z,8Z,11Z,14Z,17Z)-eicosapentaenoyl-CoA => pmet_FAOXC2051843x in the peroxisome. Beta Oxidation of Long Chain Fatty Acid (arm), encoded by (ACAA1 and EHHADH and ACOX1) or (ACAA1 and HSD17B4 and ACOX1).
- 1.5288e-07 prot_Q08426 [extracellular] + 1.5288e-07 prot_Q15067 [extracellular] + 1.5288e-07 prot_P09110 [extracellular] + pmet_FAOXC2051843x [peroxisome] => acetyl-CoA [peroxisome] + H+ [peroxisome] + NADH [peroxisome] + (6Z,9Z,12Z,15Z)-octadecatetraenoyl-CoA [peroxisome]. Beta Oxidation of Long Chain Fatty Acid (No1), encoded by ACAA1 and EHHADH and ACOX1.
- 5 CoA + 5 H2O + 5 NAD+ + O2 + (6Z,9Z,12Z,15Z)-octadecatetraenoyl-CoA => pmet_FAOXC18480x in the peroxisome. Beta Oxidation of Long Chain Fatty Acid (arm), encoded by (ACAA1 and HSD17B4 and ACOX1) or (ACAA1 and EHHADH and ACOX1).
- 1.4172e-06 prot_Q15067 [extracellular] + 1.4172e-06 prot_P09110 [extracellular] + 1.4172e-06 prot_P51659 [extracellular] + pmet_FAOXC18480x [peroxisome] => 5 acetyl-CoA [peroxisome] + 5 H+ [peroxisome] + H2O2 [peroxisome] + 5 NADH [peroxisome] + octanoyl-CoA [peroxisome]. Beta Oxidation of Long Chain Fatty Acid (No1), encoded by ACAA1 and HSD17B4 and ACOX1.
- 7.6439e-07 prot_Q08426 [extracellular] + 7.6439e-07 prot_Q15067 [extracellular] + 7.6439e-07 prot_P09110 [extracellular] + pmet_FAOXC18480x [peroxisome] => 5 acetyl-CoA [peroxisome] + 5 H+ [peroxisome] + H2O2 [peroxisome] + 5 NADH [peroxisome] + octanoyl-CoA [peroxisome]. Beta Oxidation of Long Chain Fatty Acid (No2), encoded by ACAA1 and EHHADH and ACOX1.
- CoA [peroxisome] + H2O [peroxisome] + NAD+ [peroxisome] + O2 [peroxisome] + (6Z,9Z,12Z,15Z)-octadecatetraenoyl-CoA [peroxisome] + 1.5288e-07 prot_Q08426 [extracellular] + 1.5288e-07 prot_Q15067 [extracellular] + 1.5288e-07 prot_P09110 [extracellular] + 1.5288e-07 prot_P51659 [extracellular] => acetyl-CoA [peroxisome] + H+ [peroxisome] + H2O2 [peroxisome] + NADH [peroxisome] + 4,7,10,13-Hexadecatetraenoyl Coenzyme A [peroxisome]. Fatty Acid Beta Oxidation (C18:4->C16:4), Peroxisomal (No1), encoded by ACAA1 and EHHADH and HSD17B4 and ACOX1.
- O2 [peroxisome] + 4,7,10,13-Hexadecatetraenoyl Coenzyme A [peroxisome] + 12.8601 prot_Q15067 [extracellular] => H2O2 [peroxisome] + 2,4,7,10,13-Hexadecapentaenoyl Coenzyme A [peroxisome]. Fatty Acid Beta Oxidation (C16:4->C16:5), Peroxisomal (No1), encoded by ACOX1.
- H+ [peroxisome] + NADPH [peroxisome] + 2,4,7,10,13-Hexadecapentaenoyl Coenzyme A [peroxisome] + 2.924e-05 prot_Q9NUI1 [extracellular] => NADP+ [peroxisome] + 3,7,10,13-Hexadecatetraenoyl Coenzyme A [peroxisome]. Fatty Acid Beta Oxidation (C16:5->C16:4), Peroxisomal (No1), encoded by DECR2.
- 3,7,10,13-Hexadecatetraenoyl Coenzyme A => pmet_FAOXC164x in the peroxisome. Isomerization (C16:4), Peroxisomal (arm), encoded by EHHADH or ECI2.
- 1.5288e-07 prot_Q08426 [extracellular] + pmet_FAOXC164x [peroxisome] => 2,7,10,13-Hexadecatetraenoyl Coenzyme A [peroxisome]. Isomerization (C16:4), Peroxisomal (No1), encoded by EHHADH.
- CoA [peroxisome] + H2O [peroxisome] + NAD+ [peroxisome] + 2,7,10,13-Hexadecatetraenoyl Coenzyme A [peroxisome] + 1.5288e-07 prot_Q08426 [extracellular] + 1.5288e-07 prot_P09110 [extracellular] + 1.5288e-07 prot_P51659 [extracellular] => acetyl-CoA [peroxisome] + H+ [peroxisome] + NADH [peroxisome] + 5,8,11-Tetradecatrienoyl Coenzyme A [peroxisome]. Fatty Acid Beta Oxidation (C16:4->C14:3), Peroxisomal (No1), encoded by ACAA1 and EHHADH and HSD17B4.
- CoA [peroxisome] + H2O [peroxisome] + NAD+ [peroxisome] + O2 [peroxisome] + 5,8,11-Tetradecatrienoyl Coenzyme A [peroxisome] + 1.5288e-07 prot_Q08426 [extracellular] + 1.5288e-07 prot_Q15067 [extracellular] + 1.5288e-07 prot_P09110 [extracellular] + 1.5288e-07 prot_P51659 [extracellular] => acetyl-CoA [peroxisome] + H+ [peroxisome] + H2O2 [peroxisome] + NADH [peroxisome] + 3,6,9-Dodecatrienoyl Coenzyme A [peroxisome]. Fatty Acid Beta Oxidation (C14:3->C12:3), Peroxisomal (No1), encoded by ACAA1 and EHHADH and HSD17B4 and ACOX1.
- 3,6,9-Dodecatrienoyl Coenzyme A => pmet_FAOXC123x in the peroxisome. Isomerization (C12:3), Peroxisomal (arm), encoded by EHHADH or ECI2.
- 1.5288e-07 prot_Q08426 [extracellular] + pmet_FAOXC123x [peroxisome] => 2,6,9-Dodecatrienoyl Coenzyme A [peroxisome]. Isomerization (C12:3), Peroxisomal (No1), encoded by EHHADH.
- CoA [peroxisome] + H2O [peroxisome] + NAD+ [peroxisome] + 2,6,9-Dodecatrienoyl Coenzyme A [peroxisome] + 1.5288e-07 prot_Q08426 [extracellular] + 1.5288e-07 prot_P09110 [extracellular] + 1.5288e-07 prot_P51659 [extracellular] => acetyl-CoA [peroxisome] + H+ [peroxisome] + NADH [peroxisome] + 4,7-Decadienoyl Coenzyme A [peroxisome]. Fatty Acid Beta Oxidation (C12:3->C10:2), Peroxisomal (No1), encoded by ACAA1 and EHHADH and HSD17B4.
- O2 [peroxisome] + 4,7-Decadienoyl Coenzyme A [peroxisome] + 12.8601 prot_Q15067 [extracellular] => H2O2 [peroxisome] + 2,4,7-Decatrienoyl Coenzyme A [peroxisome]. Fatty Acid Beta Oxidation (C10:2->C10:3), Peroxisomal (No1), encoded by ACOX1.
- H+ [peroxisome] + NADPH [peroxisome] + 2,4,7-Decatrienoyl Coenzyme A [peroxisome] + 2.924e-05 prot_Q9NUI1 [extracellular] => NADP+ [peroxisome] + 3,7-Decadienoyl Coenzyme A [peroxisome]. Fatty Acid Beta Oxidation (C10:3->C10:2), Peroxisomal (No1), encoded by DECR2.
- 3,7-Decadienoyl Coenzyme A => pmet_FAOXC102x in the peroxisome. Isomerization (C10:2), Peroxisomal (arm), encoded by EHHADH or ECI2.
- 1.5288e-07 prot_Q08426 [extracellular] + pmet_FAOXC102x [peroxisome] => 2,7-Decadienoyl Coenzyme A [peroxisome]. Isomerization (C10:2), Peroxisomal (No1), encoded by EHHADH.
- CoA [peroxisome] + H2O [peroxisome] + NAD+ [peroxisome] + 2,7-Decadienoyl Coenzyme A [peroxisome] + 1.5288e-07 prot_Q08426 [extracellular] + 1.5288e-07 prot_P09110 [extracellular] + 1.5288e-07 prot_P51659 [extracellular] => acetyl-CoA [peroxisome] + H+ [peroxisome] + NADH [peroxisome] + 5-Octenoyl Coenzyme A [peroxisome]. Fatty Acid Beta Oxidation (C10:2->C8:1), Peroxisomal (No1), encoded by ACAA1 and EHHADH and HSD17B4.
- CoA [peroxisome] + H2O [peroxisome] + NAD+ [peroxisome] + O2 [peroxisome] + 5-Octenoyl Coenzyme A [peroxisome] + 1.5288e-07 prot_Q08426 [extracellular] + 1.5288e-07 prot_Q15067 [extracellular] + 1.5288e-07 prot_P09110 [extracellular] + 1.5288e-07 prot_P51659 [extracellular] => acetyl-CoA [peroxisome] + H+ [peroxisome] + H2O2 [peroxisome] + NADH [peroxisome] + 3-Hexenoyl Coenzyme A [peroxisome]. Fatty Acid Beta Oxidation (C8:1->C6:1), Peroxisomal (No1), encoded by ACAA1 and EHHADH and HSD17B4 and ACOX1.
- 3-Hexenoyl Coenzyme A => pmet_FAOXC61x in the peroxisome. Isomerization (C6:1), Peroxisomal (arm), encoded by EHHADH or ECI2.
- 1.5288e-07 prot_Q08426 [extracellular] + pmet_FAOXC61x [peroxisome] => (2E)-hexenoyl-CoA [peroxisome]. Isomerization (C6:1), Peroxisomal (No1), encoded by EHHADH.
- (2E)-hexenoyl-CoA [peroxisome] + CoA [peroxisome] + H2O [peroxisome] + NAD+ [peroxisome] + 1.5288e-07 prot_Q08426 [extracellular] + 1.5288e-07 prot_P09110 [extracellular] + 1.5288e-07 prot_P51659 [extracellular] => acetyl-CoA [peroxisome] + butyryl-CoA [peroxisome] + H+ [peroxisome] + NADH [peroxisome]. Fatty Acid Beta Oxidation (C6:1->C4:0), Peroxisomal (No1), encoded by ACAA1 and EHHADH and HSD17B4.
- 1.0175e-05 prot_O75521 [extracellular] + pmet_FAOXC61x [peroxisome] => (2E)-hexenoyl-CoA [peroxisome]. Isomerization (C6:1), Peroxisomal (No2), encoded by ECI2.
- 1.0175e-05 prot_O75521 [extracellular] + pmet_FAOXC102x [peroxisome] => 2,7-Decadienoyl Coenzyme A [peroxisome]. Isomerization (C10:2), Peroxisomal (No2), encoded by ECI2.
- 1.0175e-05 prot_O75521 [extracellular] + pmet_FAOXC123x [peroxisome] => 2,6,9-Dodecatrienoyl Coenzyme A [peroxisome]. Isomerization (C12:3), Peroxisomal (No2), encoded by ECI2.
- 1.0175e-05 prot_O75521 [extracellular] + pmet_FAOXC164x [peroxisome] => 2,7,10,13-Hexadecatetraenoyl Coenzyme A [peroxisome]. Isomerization (C16:4), Peroxisomal (No2), encoded by ECI2.
- 1.4172e-06 prot_Q15067 [extracellular] + 1.4172e-06 prot_P09110 [extracellular] + 1.4172e-06 prot_P51659 [extracellular] + pmet_FAOXC2051843x [peroxisome] => acetyl-CoA [peroxisome] + H+ [peroxisome] + NADH [peroxisome] + (6Z,9Z,12Z,15Z)-octadecatetraenoyl-CoA [peroxisome]. Beta Oxidation of Long Chain Fatty Acid (No2), encoded by ACAA1 and HSD17B4 and ACOX1.
- 1.5288e-07 prot_Q08426 [extracellular] + 1.5288e-07 prot_Q15067 [extracellular] + 1.5288e-07 prot_P09110 [extracellular] + pmet_FAOXC2252053x [peroxisome] => acetyl-CoA [peroxisome] + H+ [peroxisome] + H2O2 [peroxisome] + NADH [peroxisome] + (5Z,8Z,11Z,14Z,17Z)-eicosapentaenoyl-CoA [peroxisome]. Beta Oxidation of Long Chain Fatty Acid (No2), encoded by ACAA1 and EHHADH and ACOX1.
- (4Z,7Z,10Z,13Z,16Z)-docosapentaenoyl-CoA [peroxisome] + O2 [peroxisome] + 12.8601 prot_Q15067 [extracellular] => H2O2 [peroxisome] + 2,4,7,10,13,16-Docosahexenoyl Coenzyme A [peroxisome]. Fatty Acid Beta Oxidation (C22:5->C22:6), Peroxisomal (No1), encoded by ACOX1.
- H+ [peroxisome] + NADPH [peroxisome] + 2,4,7,10,13,16-Docosahexenoyl Coenzyme A [peroxisome] + 2.924e-05 prot_Q9NUI1 [extracellular] => NADP+ [peroxisome] + 3,7,10,13,16-Docosapentenoyl Coenzyme A [peroxisome]. Fatty Acid Beta Oxidation (C22:6->C22:5), Peroxisomal (No1), encoded by DECR2.
- 3,7,10,13,16-Docosapentenoyl Coenzyme A => pmet_FAOXC225x in the peroxisome. Isomerization (C22:5), Peroxisomal (arm), encoded by EHHADH or ECI2.
- 1.5288e-07 prot_Q08426 [extracellular] + pmet_FAOXC225x [peroxisome] => 2,7,10,13,16-Docosapentenoyl Coenzyme A [peroxisome]. Isomerization (C22:5), Peroxisomal (No1), encoded by EHHADH.
- CoA [peroxisome] + H2O [peroxisome] + NAD+ [peroxisome] + 2,7,10,13,16-Docosapentenoyl Coenzyme A [peroxisome] + 1.5288e-07 prot_Q08426 [extracellular] + 1.5288e-07 prot_P09110 [extracellular] + 1.5288e-07 prot_P51659 [extracellular] => acetyl-CoA [peroxisome] + H+ [peroxisome] + NADH [peroxisome] + 5,8,11,14-Eicosatetraenoyl Coenzyme A [peroxisome]. Fatty Acid Beta Oxidation (C22:5->C20:4), Peroxisomal (No1), encoded by ACAA1 and EHHADH and HSD17B4.
- O2 [peroxisome] + 5,8,11,14-Eicosatetraenoyl Coenzyme A [peroxisome] + 12.8601 prot_Q15067 [extracellular] => H2O2 [peroxisome] + 2,5,8,11,14-Eicosapentaenoyl Coenzyme A [peroxisome]. Fatty Acid Beta Oxidation (C20:4->C20:5), Peroxisomal (No1), encoded by ACOX1.
- CoA [peroxisome] + H2O [peroxisome] + NAD+ [peroxisome] + 2,5,8,11,14-Eicosapentaenoyl Coenzyme A [peroxisome] + 1.5288e-07 prot_Q08426 [extracellular] + 1.5288e-07 prot_P09110 [extracellular] + 1.5288e-07 prot_P51659 [extracellular] => acetyl-CoA [peroxisome] + H+ [peroxisome] + NADH [peroxisome] + 3,6,9,12-Octadecatetraenoyl Coenzyme A [peroxisome]. Fatty Acid Beta Oxidation (C20:5->C18:4), Peroxisomal (No1), encoded by ACAA1 and EHHADH and HSD17B4.
- 3,6,9,12-Octadecatetraenoyl Coenzyme A => pmet_FAOXC184x in the peroxisome. Isomerization (C18:4), Peroxisomal (arm), encoded by EHHADH or ECI2.
- 1.5288e-07 prot_Q08426 [extracellular] + pmet_FAOXC184x [peroxisome] => 2,6,9,12-Octadecatetraenoyl Coenzyme A [peroxisome]. Isomerization (C18:4), Peroxisomal (No1), encoded by EHHADH.
- CoA [peroxisome] + H2O [peroxisome] + NAD+ [peroxisome] + 2,6,9,12-Octadecatetraenoyl Coenzyme A [peroxisome] + 1.5288e-07 prot_Q08426 [extracellular] + 1.5288e-07 prot_P09110 [extracellular] + 1.5288e-07 prot_P51659 [extracellular] => acetyl-CoA [peroxisome] + H+ [peroxisome] + NADH [peroxisome] + 4,7,10-Hexadecatrienoyl Coenzyme A [peroxisome]. Fatty Acid Beta Oxidation (C18:4->C16:3), Peroxisomal (No1), encoded by ACAA1 and EHHADH and HSD17B4.
- O2 [peroxisome] + 4,7,10-Hexadecatrienoyl Coenzyme A [peroxisome] + 12.8601 prot_Q15067 [extracellular] => H2O2 [peroxisome] + 2,4,7,10-Hexadecatetraenoyl Coenzyme A [peroxisome]. Fatty Acid Beta Oxidation (C16:3->C16:4), Peroxisomal (No1), encoded by ACOX1.
- H+ [peroxisome] + NADPH [peroxisome] + 2,4,7,10-Hexadecatetraenoyl Coenzyme A [peroxisome] + 2.924e-05 prot_Q9NUI1 [extracellular] => NADP+ [peroxisome] + 3,7,10-Hexadecatrienoyl Coenzyme A [peroxisome]. Fatty Acid Beta Oxidation (C16:4->C16:3), Peroxisomal (No1), encoded by DECR2.
- 3,7,10-Hexadecatrienoyl Coenzyme A => pmet_FAOXC163x in the peroxisome. Isomerization (C16:3), Peroxisomal (arm), encoded by EHHADH or ECI2.
- 1.5288e-07 prot_Q08426 [extracellular] + pmet_FAOXC163x [peroxisome] => 2,7,10-Hexadecatrienoyl Coenzyme A [peroxisome]. Isomerization (C16:3), Peroxisomal (No1), encoded by EHHADH.
- CoA [peroxisome] + H2O [peroxisome] + NAD+ [peroxisome] + 2,7,10-Hexadecatrienoyl Coenzyme A [peroxisome] + 1.5288e-07 prot_Q08426 [extracellular] + 1.5288e-07 prot_P09110 [extracellular] + 1.5288e-07 prot_P51659 [extracellular] => acetyl-CoA [peroxisome] + H+ [peroxisome] + NADH [peroxisome] + 5,8-Tetradecadienoyl Coenzyme A [peroxisome]. Fatty Acid Beta Oxidation (C16:3->C14:2), Peroxisomal (No1), encoded by ACAA1 and EHHADH and HSD17B4.
- CoA [peroxisome] + H2O [peroxisome] + NAD+ [peroxisome] + O2 [peroxisome] + 5,8-Tetradecadienoyl Coenzyme A [peroxisome] + 1.5288e-07 prot_Q08426 [extracellular] + 1.5288e-07 prot_Q15067 [extracellular] + 1.5288e-07 prot_P09110 [extracellular] + 1.5288e-07 prot_P51659 [extracellular] => acetyl-CoA [peroxisome] + H+ [peroxisome] + H2O2 [peroxisome] + NADH [peroxisome] + 3,6-Dodecadienoyl Coenzyme A [peroxisome]. Fatty Acid Beta Oxidation (C14:2->C12:2), Peroxisomal (No1), encoded by ACAA1 and EHHADH and HSD17B4 and ACOX1.
- 3,6-Dodecadienoyl Coenzyme A => pmet_FAOXC122x in the peroxisome. Isomerization (C12:2), Peroxisomal (arm), encoded by EHHADH or ECI2.
- 1.5288e-07 prot_Q08426 [extracellular] + pmet_FAOXC122x [peroxisome] => 2,6-Dodecadienoyl Coenzyme A [peroxisome]. Isomerization (C12:2), Peroxisomal (No1), encoded by EHHADH.
- CoA [peroxisome] + H2O [peroxisome] + NAD+ [peroxisome] + 2,6-Dodecadienoyl Coenzyme A [peroxisome] + 1.5288e-07 prot_Q08426 [extracellular] + 1.5288e-07 prot_P09110 [extracellular] + 1.5288e-07 prot_P51659 [extracellular] => 4-cis-decenoyl-CoA [peroxisome] + acetyl-CoA [peroxisome] + H+ [peroxisome] + NADH [peroxisome]. Fatty Acid Beta Oxidation (C12:2->C10:1), Peroxisomal (No1), encoded by ACAA1 and EHHADH and HSD17B4.
- 4-cis-decenoyl-CoA + FAD => pmet_RE1519X in the peroxisome. RE1519X (arm), encoded by ACOX3 or ACOX1.
- 12.8601 prot_O15254 [extracellular] + pmet_RE1519X [peroxisome] => 2-trans-4-cis-decadienoyl-CoA [peroxisome] + FADH2 [peroxisome]. RE1519X (No1), encoded by ACOX3.
- 2-trans-4-cis-decadienoyl-CoA [peroxisome] + H+ [peroxisome] + NADPH [peroxisome] + 2.924e-05 prot_Q9NUI1 [extracellular] => NADP+ [peroxisome] + trans-3-decenoyl-CoA [peroxisome]. Fatty Acid Beta Oxidation (C10:2->C10:1), Peroxisomal (No1), encoded by DECR2.
- 12.8601 prot_Q15067 [extracellular] + pmet_RE1519X [peroxisome] => 2-trans-4-cis-decadienoyl-CoA [peroxisome] + FADH2 [peroxisome]. RE1519X (No2), encoded by ACOX1.
- 4-cis-decenoyl-CoA [peroxisome] + O2 [peroxisome] + 12.8601 prot_Q15067 [extracellular] => 2-trans-4-cis-decadienoyl-CoA [peroxisome] + H2O2 [peroxisome]. Fatty Acid Beta Oxidation (C10:1->C10:2), Peroxisomal (No1), encoded by ACOX1.
- 1.0175e-05 prot_O75521 [extracellular] + pmet_FAOXC122x [peroxisome] => 2,6-Dodecadienoyl Coenzyme A [peroxisome]. Isomerization (C12:2), Peroxisomal (No2), encoded by ECI2.
- 1.0175e-05 prot_O75521 [extracellular] + pmet_FAOXC163x [peroxisome] => 2,7,10-Hexadecatrienoyl Coenzyme A [peroxisome]. Isomerization (C16:3), Peroxisomal (No2), encoded by ECI2.
- 1.0175e-05 prot_O75521 [extracellular] + pmet_FAOXC184x [peroxisome] => 2,6,9,12-Octadecatetraenoyl Coenzyme A [peroxisome]. Isomerization (C18:4), Peroxisomal (No2), encoded by ECI2.
- 1.0175e-05 prot_O75521 [extracellular] + pmet_FAOXC225x [peroxisome] => 2,7,10,13,16-Docosapentenoyl Coenzyme A [peroxisome]. Isomerization (C22:5), Peroxisomal (No2), encoded by ECI2.
- 1.5288e-07 prot_Q08426 [extracellular] + 1.5288e-07 prot_Q15067 [extracellular] + 1.5288e-07 prot_P09110 [extracellular] + pmet_FAOXC2452256x [peroxisome] => (4Z,7Z,10Z,13Z,16Z)-docosapentaenoyl-CoA [peroxisome] + acetyl-CoA [peroxisome] + H+ [peroxisome] + H2O2 [peroxisome] + NADH [peroxisome]. Beta Oxidation of Long Chain Fatty Acid (No2), encoded by ACAA1 and EHHADH and ACOX1.
- (6Z,9Z,12Z,15Z,18Z,21Z)-tetracosahexaenoyl-CoA + CoA + H2O + NAD+ + O2 => pmet_FAOXC246226x in the peroxisome. Beta Oxidation of Long Chain Fatty Acid (arm), encoded by (ACAA1 and HSD17B4 and ACOX1) or (ACAA1 and EHHADH and ACOX1).
- 1.4172e-06 prot_Q15067 [extracellular] + 1.4172e-06 prot_P09110 [extracellular] + 1.4172e-06 prot_P51659 [extracellular] + pmet_FAOXC246226x [peroxisome] => (4Z,7Z,10Z,13Z,16Z,19Z)-docosahexaenoyl-CoA [peroxisome] + acetyl-CoA [peroxisome] + H+ [peroxisome] + H2O2 [peroxisome] + NADH [peroxisome]. Beta Oxidation of Long Chain Fatty Acid (No1), encoded by ACAA1 and HSD17B4 and ACOX1.
- (4Z,7Z,10Z,13Z,16Z,19Z)-docosahexaenoyl-CoA + CoA + H2O + NAD+ => pmet_FAOXC226205x in the peroxisome. Beta Oxidation of Long Chain Fatty Acid (arm), encoded by (ACAA1 and HSD17B4 and ACOX1) or (ACAA1 and EHHADH and ACOX1).
- 1.4172e-06 prot_Q15067 [extracellular] + 1.4172e-06 prot_P09110 [extracellular] + 1.4172e-06 prot_P51659 [extracellular] + pmet_FAOXC226205x [peroxisome] => acetyl-CoA [peroxisome] + H+ [peroxisome] + NADH [peroxisome] + (5Z,8Z,11Z,14Z,17Z)-eicosapentaenoyl-CoA [peroxisome]. Beta Oxidation of Long Chain Fatty Acid (No1), encoded by ACAA1 and HSD17B4 and ACOX1.
- 1.5288e-07 prot_Q08426 [extracellular] + 1.5288e-07 prot_Q15067 [extracellular] + 1.5288e-07 prot_P09110 [extracellular] + pmet_FAOXC226205x [peroxisome] => acetyl-CoA [peroxisome] + H+ [peroxisome] + NADH [peroxisome] + (5Z,8Z,11Z,14Z,17Z)-eicosapentaenoyl-CoA [peroxisome]. Beta Oxidation of Long Chain Fatty Acid (No2), encoded by ACAA1 and EHHADH and ACOX1.
- 1.5288e-07 prot_Q08426 [extracellular] + 1.5288e-07 prot_Q15067 [extracellular] + 1.5288e-07 prot_P09110 [extracellular] + pmet_FAOXC246226x [peroxisome] => (4Z,7Z,10Z,13Z,16Z,19Z)-docosahexaenoyl-CoA [peroxisome] + acetyl-CoA [peroxisome] + H+ [peroxisome] + H2O2 [peroxisome] + NADH [peroxisome]. Beta Oxidation of Long Chain Fatty Acid (No2), encoded by ACAA1 and EHHADH and ACOX1.
- CoA + H2O + hexacosanoyl-CoA + NAD+ + O2 => pmet_FAOXC260240x in the peroxisome. Beta Oxidation of Long Chain Fatty Acid (arm), encoded by (ACAA1 and HSD17B4 and ACOX1) or (ACAA1 and EHHADH and ACOX1).
- 1.4172e-06 prot_Q15067 [extracellular] + 1.4172e-06 prot_P09110 [extracellular] + 1.4172e-06 prot_P51659 [extracellular] + pmet_FAOXC260240x [peroxisome] => acetyl-CoA [peroxisome] + H+ [peroxisome] + H2O2 [peroxisome] + NADH [peroxisome] + tetracosanoyl-CoA [peroxisome]. Beta Oxidation of Long Chain Fatty Acid (No1), encoded by ACAA1 and HSD17B4 and ACOX1.
- 2 CoA + 2 H2O + 2 NAD+ + 2 O2 + tetracosanoyl-CoA => pmet_FAOXC240200x in the peroxisome. Beta Oxidation of Long Chain Fatty Acid (arm), encoded by (ACAA1 and HSD17B4 and ACOX1) or (ACAA1 and EHHADH and ACOX1).
- 1.4172e-06 prot_Q15067 [extracellular] + 1.4172e-06 prot_P09110 [extracellular] + 1.4172e-06 prot_P51659 [extracellular] + pmet_FAOXC240200x [peroxisome] => 2 acetyl-CoA [peroxisome] + eicosanoyl-CoA [peroxisome] + 2 H+ [peroxisome] + 2 H2O2 [peroxisome] + 2 NADH [peroxisome]. Beta Oxidation of Long Chain Fatty Acid (No1), encoded by ACAA1 and HSD17B4 and ACOX1.
- CoA + eicosanoyl-CoA + H2O + NAD+ + O2 => pmet_FAOXC200180x in the peroxisome. Beta Oxidation of Long Chain Fatty Acid (arm), encoded by (ACAA1 and HSD17B4 and ACOX1) or (ACAA1 and EHHADH and ACOX1).
- 1.4172e-06 prot_Q15067 [extracellular] + 1.4172e-06 prot_P09110 [extracellular] + 1.4172e-06 prot_P51659 [extracellular] + pmet_FAOXC200180x [peroxisome] => acetyl-CoA [peroxisome] + H+ [peroxisome] + H2O2 [peroxisome] + NADH [peroxisome] + stearoyl-CoA [peroxisome]. Beta Oxidation of Long Chain Fatty Acid (No1), encoded by ACAA1 and HSD17B4 and ACOX1.
- CoA + H2O + NAD+ + O2 + stearoyl-CoA => pmet_FAOXC180x in the peroxisome. Beta Oxidation of Long Chain Fatty Acid (arm), encoded by (ACAA1 and HSD17B4 and ACOX1) or (ACAA1 and EHHADH and ACOX1).
- 1.4172e-06 prot_Q15067 [extracellular] + 1.4172e-06 prot_P09110 [extracellular] + 1.4172e-06 prot_P51659 [extracellular] + pmet_FAOXC180x [peroxisome] => acetyl-CoA [peroxisome] + H+ [peroxisome] + H2O2 [peroxisome] + NADH [peroxisome] + palmitoyl-CoA [peroxisome]. Beta Oxidation of Long Chain Fatty Acid (No1), encoded by ACAA1 and HSD17B4 and ACOX1.
- 1.5288e-07 prot_Q08426 [extracellular] + 1.5288e-07 prot_Q15067 [extracellular] + 1.5288e-07 prot_P09110 [extracellular] + pmet_FAOXC180x [peroxisome] => acetyl-CoA [peroxisome] + H+ [peroxisome] + H2O2 [peroxisome] + NADH [peroxisome] + palmitoyl-CoA [peroxisome]. Beta Oxidation of Long Chain Fatty Acid (No2), encoded by ACAA1 and EHHADH and ACOX1.
- 1.5288e-07 prot_Q08426 [extracellular] + 1.5288e-07 prot_Q15067 [extracellular] + 1.5288e-07 prot_P09110 [extracellular] + pmet_FAOXC200180x [peroxisome] => acetyl-CoA [peroxisome] + H+ [peroxisome] + H2O2 [peroxisome] + NADH [peroxisome] + stearoyl-CoA [peroxisome]. Beta Oxidation of Long Chain Fatty Acid (No2), encoded by ACAA1 and EHHADH and ACOX1.